One subsystem of 1973156.3 (emmamglass/bacterialvaginosis_interactions), a genome-scale metabolic model of Gardnerella sp. KA00735: 5 reactions and 11 genes.
The model file names no subsystems; reactions are grouped by the subsystem or pathway that their identifiers have in BiGG, VMH, KEGG or MetaCyc, so a group may be only a fragment of its pathway.
Identifiers like psn:Pedsa_0519 are KEGG genes, often of other species, which seem to stand in for this genome's matching genes.

1. Sucrose Alpha-Glucohydrolase, EC 3.2.1.10, 3.2.1.20, 3.2.1.26
   Sucrose + H2O <-> D-Fructose + ALPHA-D-GLUCOSE  (cytosol)
   Genes: psn:Pedsa_0519 or gva:HMPREF0424_1332

2. Lactose galactohydrolase, EC 3.2.1.108
   beta-Lactose + H2O <-> beta D-Galactose + ALPHA-D-GLUCOSE  (cytosol)
   Genes: stv:V470_03170 or bbp:BBPR_0482 or alus:STSP2_02529 or lrs:PX52LOC_03356

3. UDPglucose:alpha-D-galactose-1-phosphate uridylyltransferase, EC 2.7.7.12
   UDP-glucose + D-Galactose 1-phosphate <-> UDP-galactose + Glucose-1-phosphate  (cytosol)
   Genes: gvh:HMPREF9231_0356 or blo:BL1643

4. UDP-D-galactopyranose furanomutase, EC 5.4.99.9
   UDP-galactose <-> UDP-D-galacto-1,4-furanose  (cytosol)
   Genes: agv:OJF2_40660 or gva:HMPREF0424_1179

5. 4-epimerase, EC 5.1.3.2
   UDP-glucose <-> UDP-galactose  (cytosol)
   Genes: gvg:HMPREF0421_21174

Subsystem: Galactose metabolism